Cardiolipin Biosynthesis CL(i-14:0/16:0/i-18:0/i-19:0) (SMP0235844)

Organism: Homo sapiens
Category: Metabolite Pathway / Metabolic

Description
Cardiolipin (CL) is an important component of the inner mitochondrial membrane where it constitutes about 20% of the total lipid composition. It is essential for the optimal function of numerous enzymes that are involved in mitochondrial energy metabolism (Wikipedia). Cardiolipin biosynthesis occurs mainly in the mitochondria, but there also exists an alternative synthesis route for CDP-diacylglycerol that takes place in the endoplasmic reticulum. This second route may supplement this pathway. All membrane-localized enzymes are coloured dark green in the image. First, dihydroxyacetone phosphate (or glycerone phosphate) from glycolysis is used by the cytosolic enzyme glycerol-3-phosphate dehydrogenase [NAD(+)] to synthesize sn-glycerol 3-phosphate. Second, the mitochondrial outer membrane enzyme glycerol-3-phosphate acyltransferase esterifies an acyl-group to the sn-1 position of sn-glycerol 3-phosphate to form 1-acyl-sn-glycerol 3-phosphate (lysophosphatidic acid or LPA). Third, the enzyme 1-acyl-sn-glycerol-3-phosphate acyltransferase converts LPA into phosphatidic acid (PA or 1,2-diacyl-sn-glycerol 3-phosphate) by esterifying an acyl-group to the sn-2 position of the glycerol backbone. PA is then transferred to the inner mitochondrial membrane to continue cardiolipin synthesis. Fourth, magnesium-dependent phosphatidate cytidylyltransferase catalyzes the conversion of PA into CDP-diacylglycerol. Fifth, CDP-diacylglycerol--glycerol-3-phosphate 3-phosphatidyltransferase synthesizes phosphatidylglycerophosphate (PGP). Sixth, phosphatidylglycerophosphatase and protein-tyrosine phosphatase dephosphorylates PGP to form phosphatidylglycerol (PG). Last, cardiolipin synthase catalyzes the synthesis of cardiolipin by transferring a phosphatidyl group from a second CDP-diacylglycerol to PG. It requires a divalent metal cation cofactor.

Proteins
Glycerol-3-phosphate dehydrogenase [NAD(+)], cytoplasmic (GPD1, P21695); 1-Acyl-sn-glycerol-3-phosphate acyltransferase epsilon (AGPAT5, Q9NUQ2); Phosphatidate cytidylyltransferase 2 (CDS2, O95674); CDP-diacylglycerol--glycerol-3-phosphate 3-phosphatidyltransferase, mitochondrial (PGS1, Q32NB8); Phosphatidylglycerophosphatase and protein-tyrosine phosphatase 1 (PTPMT1, Q8WUK0); Cardiolipin synthase (CRLS1, Q9UJA2); Glycerol-3-phosphate acyltransferase

Genes in the diagram
GPAM

Metabolites
CDP-DG(i-18:0/i-19:0); Coenzyme A; Cytidine monophosphate; Cytidine triphosphate; Dihydroxyacetone phosphate; Glycerol 3-phosphate; Hydrogen Ion; Isotetradecanoyl-CoA; LysoPA(i-14:0/0:0); NAD; NADH; PG(16:0/16:0); Phosphate; Pyrophosphate; Water

Reactions among these elements
1. Dihydroxyacetone phosphate + NADH => Glycerol 3-phosphate + NAD; catalysed by Glycerol-3-phosphate dehydrogenase [NAD(+)], cytoplasmic (GPD1)
2. Isotetradecanoyl-CoA + Glycerol 3-phosphate => Coenzyme A + LysoPA(i-14:0/0:0); catalysed by Glycerol-3-phosphate acyltransferase (GPAM)

References
PMID 16678169, PMID 21173190, PMID 22409430, PMID 16460752, PMID 24549054, PMID 7772607, PMID 14702039, PMID 17974005